Lactobacillus fermentum strain S13 (Tjmoutinho/Lactobacillus): D-Glutamine and D-glutamate metabolism
Organism: Limosilactobacillus fermentum
3 reactions and 3 genes.
The model file names no subsystems; reactions are grouped by the subsystem or pathway that their identifiers have in BiGG, VMH, KEGG or MetaCyc, so a group may be only a fragment of its pathway.

reaction | equation | compartment | EC | gene rule | PMID
rxn00193_c: glutamate racemase | L-Glutamate <=> D-Glutamate | cytosol | 5.1.1.3 | 1613_._138_._peg_._1115 or 1613_._138_._peg_._193 | -
rxn02008_c: UDP-N-acetylmuramoyl-L-alanine:D-glutamate ligase(ADP-forming) | ATP + D-Glutamate + UDP-N-acetylmuramoyl-L-alanine => ADP + Phosphate + H+ + UDP-N-acetylmuramoyl-L-alanyl-D-glutamate | cytosol | 6.3.2.9 | 1613_._138_._peg_._165 | -
rxn02286_c: UDP-N-acetylmuramate:L-alanine ligase (ADP-forming) | ATP + L-Alanine + UDP-MurNAc => ADP + Phosphate + H+ + UDP-N-acetylmuramoyl-L-alanine | cytosol | 6.3.2.8 | - | -

Genes: 1613_._138_._peg_._165, 1613_._138_._peg_._1115, 1613_._138_._peg_._193